Metabolic pathways - Granulicella tundricola (part 2 of 7)
KEGG pathway acm01100
Organism: Granulicella tundricola (Prokaryotes > Bacteria > Acidobacteriota > Granulicella)
Genes are placed on KEGG's reference pathway by orthology. The organism may not use every step.

Ornithine biosynthesis, glutamate => ornithine (module M00028, complete in this genome)
(3) N-Acetyl-L-glutamate 5-phosphate <=> N-Acetyl-L-glutamate 5-semialdehyde. N-Acetyl-L-glutamate 5-semialdehyde + Orthophosphate + NADP+ <=> N-Acetyl-L-glutamate 5-phosphate + NADPH + H+ (R03443, EC 1.2.1.38). Catalysed by N-acetyl-gamma-glutamyl-phosphate reductase: AciX9_1899.
(4) N-Acetyl-L-glutamate 5-semialdehyde <=> N-Acetylornithine. N-Acetylornithine + 2-Oxoglutarate <=> N-Acetyl-L-glutamate 5-semialdehyde + L-Glutamate (R02283, EC 2.6.1.11). Catalysed by acetylornithine/N-succinyldiaminopimelate aminotransferase: AciX9_1901.
(5) N-Acetylornithine <=> L-Ornithine. N-Acetylornithine + H2O <=> Acetate + L-Ornithine (R00669, EC 3.5.1.16). Catalysed by acetylornithine deacetylase: AciX9_2206. Alternatively: N-Acetylornithine + L-Glutamate <=> L-Ornithine + N-Acetyl-L-glutamate (R02282, EC 2.3.1.35). Catalysed by glutamate N-acetyltransferase / amino-acid N-acetyltransferase: AciX9_1350.

Pyrimidine degradation, uracil => beta-alanine, thymine => 3-aminoisobutanoate (module M00046, complete in this genome)
(1) Uracil <=> 5,6-Dihydrouracil. 5,6-Dihydrouracil + NAD+ <=> Uracil + NADH + H+ (R00977, EC 1.3.1.1). Catalysed by dihydropyrimidine dehydrogenase (NAD+) subunit PreT: AciX9_0264; dihydropyrimidine dehydrogenase (NAD+) subunit PreA: AciX9_0263.
(2) 5,6-Dihydrouracil <=> 3-Ureidopropionate. 5,6-Dihydrouracil + H2O <=> 3-Ureidopropionate (R02269, EC 3.5.2.2). Catalysed by dihydropyrimidinase: AciX9_0260.
(3) 3-Ureidopropionate <=> beta-Alanine. 3-Ureidopropionate + H2O <=> beta-Alanine + CO2 + Ammonia (R00905, EC 3.5.1.6). Catalysed by beta-ureidopropionase / N-carbamoyl-L-amino-acid hydrolase: AciX9_0266.
(4) New starting compound: Thymine <=> (R)-5,6-Dihydrothymine. (R)-5,6-Dihydrothymine + NAD+ <=> Thymine + NADH + H+ (R11026, EC 1.3.1.1). Catalysed by dihydropyrimidine dehydrogenase (NAD+) subunit PreT: AciX9_0264; dihydropyrimidine dehydrogenase (NAD+) subunit PreA: AciX9_0263.
(5) (R)-5,6-Dihydrothymine <=> (R)-3-Ureidoisobutyrate. (R)-5,6-Dihydrothymine + H2O <=> (R)-3-Ureidoisobutyrate (R03055, EC 3.5.2.2). Catalysed by dihydropyrimidinase: AciX9_0260.
(6) (R)-3-Ureidoisobutyrate <=> (R)-3-Amino-2-methylpropanoate. (R)-3-Ureidoisobutyrate + H2O <=> (R)-3-Amino-2-methylpropanoate + CO2 + Ammonia (R04666, EC 3.5.1.6). Catalysed by beta-ureidopropionase / N-carbamoyl-L-amino-acid hydrolase: AciX9_0266.

Threonine biosynthesis, aspartate => homoserine => threonine (module M00018, complete in this genome)
(1) L-Aspartate <=> 4-Phospho-L-aspartate. ATP + L-Aspartate <=> ADP + 4-Phospho-L-aspartate (R00480, EC 2.7.2.4). Catalysed by aspartate kinase: AciX9_2988.
(2) 4-Phospho-L-aspartate <=> L-Aspartate 4-semialdehyde. L-Aspartate 4-semialdehyde + Orthophosphate + NADP+ <=> 4-Phospho-L-aspartate + NADPH + H+ (R02291, EC 1.2.1.11). Catalysed by aspartate-semialdehyde dehydrogenase: AciX9_1177, AciX9_2987.
(3) L-Aspartate 4-semialdehyde <=> L-Homoserine. L-Homoserine + NAD+ <=> L-Aspartate 4-semialdehyde + NADH + H+ (R01773, EC 1.1.1.3). Catalysed by homoserine dehydrogenase: AciX9_2867. Alternatively: L-Homoserine + NADP+ <=> L-Aspartate 4-semialdehyde + NADPH + H+ (R01775, EC 1.1.1.3). Catalysed by homoserine dehydrogenase: AciX9_2867.
(4) L-Homoserine <=> O-Phospho-L-homoserine. ATP + L-Homoserine <=> ADP + O-Phospho-L-homoserine (R01771, EC 2.7.1.39). Catalysed by homoserine kinase: AciX9_1796.
(5) O-Phospho-L-homoserine <=> L-Threonine. O-Phospho-L-homoserine + H2O <=> L-Threonine + Orthophosphate (R01466, EC 4.2.3.1). Catalysed by threonine synthase: AciX9_1414, AciX9_1786, AciX9_2980.

Lycopene biosynthesis, geranylgeranyl-PP => lycopene (module M00097, complete in this genome)
(1) Geranylgeranyl diphosphate <=> Prephytoene diphosphate. 2 Geranylgeranyl diphosphate <=> Diphosphate + Prephytoene diphosphate (R02065, EC 2.5.1.32). Catalysed by 15-cis-phytoene synthase: AciX9_1641.
(2) Prephytoene diphosphate <=> 15-cis-Phytoene. Prephytoene diphosphate <=> Diphosphate + 15-cis-Phytoene (R04218, EC 2.5.1.32). Catalysed by 15-cis-phytoene synthase: AciX9_1641.
(3) 15-cis-Phytoene <=> 15,9'-dicis-Phytofluene. Reaction R09653. No gene is listed for this step.
(4) 15,9'-dicis-Phytofluene <=> 9,15,9'-tricis-zeta-Carotene. Reaction R09654. No gene is listed for this step.
(5) 9,15,9'-tricis-zeta-Carotene <=> 9,9'-dicis-zeta-Carotene. Reaction R09655. No gene is listed for this step.
(6) 9,9'-dicis-zeta-Carotene <=> 7,9,9'-tricis-Neurosporene. Reaction R09656. No gene is listed for this step.
(7) 7,9,9'-tricis-Neurosporene <=> 7,9,7',9'-tetracis-Lycopene. Reaction R09658. No gene is listed for this step.
(8) 7,9,7',9'-tetracis-Lycopene <=> Lycopene. Reaction R07512. No gene is listed for this step.
(9) From the product of step 2: 15-cis-Phytoene <=> all-trans-Phytofluene. 15-cis-Phytoene + Acceptor <=> all-trans-Phytofluene + Reduced acceptor (R09692, EC 1.3.99.28, 1.3.99.29, 1.3.99.31). Catalysed by phytoene desaturase: AciX9_0860.
(10) all-trans-Phytofluene <=> all-trans-zeta-Carotene. all-trans-Phytofluene + Acceptor <=> all-trans-zeta-Carotene + Reduced acceptor (R04787, EC 1.3.99.28, 1.3.99.29, 1.3.99.31). Catalysed by phytoene desaturase: AciX9_0860.
(11) all-trans-zeta-Carotene <=> all-trans-Neurosporene. all-trans-zeta-Carotene + Reduced acceptor + Oxygen <=> all-trans-Neurosporene + 2 H2O + Acceptor (R04798, EC 1.3.99.26, 1.3.99.28, 1.3.99.31). Catalysed by phytoene desaturase: AciX9_0860.
(12) all-trans-Neurosporene <=> Lycopene. all-trans-Neurosporene + Reduced acceptor + Oxygen <=> Lycopene + Acceptor + 2 H2O (R04800, EC 1.3.99.26, 1.3.99.31). Catalysed by phytoene desaturase: AciX9_0860.

Ornithine-ammonia cycle (module M00978, complete in this genome)
(1) Ammonia <=> L-Glutamine. ATP + L-Glutamate + Ammonia <=> ADP + Orthophosphate + L-Glutamine (R00253, EC 6.3.1.2). Catalysed by glutamine synthetase: AciX9_1375.
(2) L-Glutamine <=> Carbamoyl phosphate. 2 ATP + L-Glutamine + HCO3- + H2O <=> 2 ADP + Orthophosphate + L-Glutamate + Carbamoyl phosphate (R00575, EC 6.3.5.5). Catalysed by carbamoyl-phosphate synthase large subunit: AciX9_1576; carbamoyl-phosphate synthase small subunit: AciX9_1574.
(3) Carbamoyl phosphate <=> L-Citrulline. Carbamoyl phosphate + L-Ornithine <=> Orthophosphate + L-Citrulline (R01398, EC 2.1.3.3). Catalysed by ornithine carbamoyltransferase: AciX9_1902.
(4) L-Citrulline <=> N-(L-Arginino)succinate. ATP + L-Citrulline + L-Aspartate <=> AMP + Diphosphate + N-(L-Arginino)succinate (R01954, EC 6.3.4.5). Catalysed by argininosuccinate synthase: AciX9_1903.
(5) N-(L-Arginino)succinate <=> L-Arginine. N-(L-Arginino)succinate <=> Fumarate + L-Arginine (R01086, EC 4.3.2.1). Catalysed by argininosuccinate lyase: AciX9_1904.
(6) L-Arginine <=> CO2 + Ammonia. L-Arginine + 2 H2O <=> L-Ornithine + CO2 + 2 Ammonia (R13308, EC 3.5.3.27). Catalysed by arginine dihydrolase: AciX9_2194.

Guanine ribonucleotide biosynthesis, IMP => GDP,GTP (module M00050, complete in this genome)
(1) IMP <=> Xanthosine 5'-phosphate. IMP + NAD+ + H2O <=> Xanthosine 5'-phosphate + NADH + H+ (R01130, EC 1.1.1.205). Catalysed by IMP dehydrogenase: AciX9_2909.
(2) Xanthosine 5'-phosphate <=> GMP. ATP + Xanthosine 5'-phosphate + Ammonia <=> AMP + Diphosphate + GMP (R01230, EC 6.3.5.2). Catalysed by GMP synthase (glutamine-hydrolysing): AciX9_2114. Alternatively: ATP + Xanthosine 5'-phosphate + L-Glutamine + H2O <=> AMP + Diphosphate + GMP + L-Glutamate (R01231, EC 6.3.5.2). Catalysed by GMP synthase (glutamine-hydrolysing): AciX9_2114.
(3) GMP <=> GDP. ATP + GMP <=> ADP + GDP (R00332, EC 2.7.4.8). Catalysed by guanylate kinase: AciX9_2614.
(4) GDP <=> GTP. ATP + GDP <=> ADP + GTP (R00330, EC 2.7.4.6). Catalysed by nucleoside-diphosphate kinase: AciX9_3226.

Pyrimidine ribonucleotide biosynthesis, UMP => UDP/UTP,CDP/CTP (module M00052, complete in this genome)
(1) UMP <=> UDP. ATP + UMP <=> ADP + UDP (R00158, EC 2.7.4.22). Catalysed by uridylate kinase: AciX9_0768.
(2) UDP <=> UTP. ATP + UDP <=> ADP + UTP (R00156, EC 2.7.4.6). Catalysed by nucleoside-diphosphate kinase: AciX9_3226.
(3) UTP <=> CTP. ATP + UTP + Ammonia <=> ADP + Orthophosphate + CTP (R00571, EC 6.3.4.2). Catalysed by CTP synthase: AciX9_0249. Alternatively: ATP + UTP + L-Glutamine + H2O <=> ADP + Orthophosphate + CTP + L-Glutamate (R00573, EC 6.3.4.2). Catalysed by CTP synthase: AciX9_0249.
(4) CTP <=> CDP. ATP + CDP <=> ADP + CTP (R00570, EC 2.7.4.6). Catalysed by nucleoside-diphosphate kinase: AciX9_3226.

Citrate cycle, first carbon oxidation, oxaloacetate => 2-oxoglutarate (module M00010, complete in this genome)
(1) Oxaloacetate + Acetyl-CoA <=> Citrate. Citrate + CoA <=> Acetyl-CoA + H2O + Oxaloacetate (R00351, EC 2.3.3.1, 2.3.3.5). Catalysed by citrate synthase: AciX9_1025; 2-methylcitrate synthase: AciX9_1025, AciX9_2187.
(2) Citrate <=> Isocitrate. Citrate <=> cis-Aconitate + H2O (R01325, EC 4.2.1.3). Catalysed by aconitate hydratase: AciX9_3460. Then: Isocitrate <=> cis-Aconitate + H2O (R01900, EC 4.2.1.3). Catalysed by aconitate hydratase: AciX9_3460. Alternatively: Citrate <=> Isocitrate (R01324, EC 4.2.1.3). Catalysed by aconitate hydratase: AciX9_3460.
(3) Isocitrate <=> 2-Oxoglutarate. Isocitrate + NAD+ <=> 2-Oxoglutarate + CO2 + NADH + H+ (R00709, EC 1.1.1.41). Catalysed by isocitrate dehydrogenase (NAD+): AciX9_2985.

NAD biosynthesis, aspartate => quinolinate => NAD (module M00115, complete in this genome)
(1) L-Aspartate <=> Iminoaspartate. L-Aspartate + Oxygen <=> Iminoaspartate + Hydrogen peroxide (R00481, EC 1.4.3.16). Catalysed by L-aspartate oxidase: AciX9_1143.
(2) Iminoaspartate <=> Quinolinate. Quinolinate + 2 H2O + Orthophosphate <=> Iminoaspartate + Glycerone phosphate (R04292, EC 2.5.1.72). Catalysed by quinolinate synthase: AciX9_0825.
(3) Quinolinate <=> Nicotinate D-ribonucleotide. Nicotinate D-ribonucleotide + Diphosphate + CO2 <=> Quinolinate + 5-Phospho-alpha-D-ribose 1-diphosphate (R03348, EC 2.4.2.19). Catalysed by nicotinate-nucleotide pyrophosphorylase (carboxylating): AciX9_3355.
(4) Nicotinate D-ribonucleotide <=> Deamino-NAD+. ATP + Nicotinate D-ribonucleotide <=> Diphosphate + Deamino-NAD+ (R03005, EC 2.7.7.18). Catalysed by nicotinate-nucleotide adenylyltransferase: AciX9_3740.
(5) Deamino-NAD+ <=> NAD+. ATP + Deamino-NAD+ + L-Glutamine + H2O <=> AMP + Diphosphate + NAD+ + L-Glutamate (R00257, EC 6.3.5.1). Catalysed by NAD+ synthase (glutamine-hydrolysing): AciX9_1730.

Coenzyme A biosynthesis, pantothenate => CoA (module M00120, complete in this genome)
(1) Pantothenate <=> D-4'-Phosphopantothenate. ATP + Pantothenate <=> ADP + D-4'-Phosphopantothenate (R03018, EC 2.7.1.33). Catalysed by type III pantothenate kinase: AciX9_3353.
(2) D-4'-Phosphopantothenate <=> (R)-4'-Phosphopantothenoyl-L-cysteine. CTP + D-4'-Phosphopantothenate + L-Cysteine <=> CMP + Diphosphate + (R)-4'-Phosphopantothenoyl-L-cysteine (R04231, EC 6.3.2.5). Catalysed by phosphopantothenoylcysteine decarboxylase / phosphopantothenate---cysteine ligase: AciX9_0163.
(3) (R)-4'-Phosphopantothenoyl-L-cysteine <=> Pantetheine 4'-phosphate. (R)-4'-Phosphopantothenoyl-L-cysteine <=> Pantetheine 4'-phosphate + CO2 (R03269, EC 4.1.1.36). Catalysed by phosphopantothenoylcysteine decarboxylase / phosphopantothenate---cysteine ligase: AciX9_0163.
(4) Pantetheine 4'-phosphate <=> Dephospho-CoA. ATP + Pantetheine 4'-phosphate <=> Diphosphate + Dephospho-CoA (R03035, EC 2.7.7.3). Catalysed by pantetheine-phosphate adenylyltransferase: AciX9_2842.
(5) Dephospho-CoA <=> CoA. ATP + Dephospho-CoA <=> ADP + CoA (R00130, EC 2.7.1.24). Catalysed by dephospho-CoA kinase: AciX9_0391.

Assimilatory sulfate reduction, sulfate => H2S (module M00176, complete in this genome)
(1) Sulfate <=> Adenylyl sulfate. ATP + Sulfate <=> Diphosphate + Adenylyl sulfate (R00529, EC 2.7.7.4). Catalysed by sulfate adenylyltransferase subunit 1: AciX9_0184; sulfate adenylyltransferase subunit 2: AciX9_0185.
(2) Adenylyl sulfate <=> 3'-Phosphoadenylyl sulfate. ATP + Adenylyl sulfate <=> ADP + 3'-Phosphoadenylyl sulfate (R00509, EC 2.7.1.25). Catalysed by adenylylsulfate kinase: AciX9_0799.
(3) 3'-Phosphoadenylyl sulfate <=> Sulfite. Thioredoxin + 3'-Phosphoadenylyl sulfate <=> Thioredoxin disulfide + Sulfite + Adenosine 3',5'-bisphosphate (R02021, EC 1.8.4.8). Catalysed by phosphoadenosine phosphosulfate reductase: AciX9_0183.
(4) Sulfite <=> Hydrogen sulfide. Hydrogen sulfide + 3 NADP+ + 3 H2O <=> Sulfite + 3 NADPH + 3 H+ (R00858, EC 1.8.1.2). Catalysed by sulfite reductase (NADPH) flavoprotein alpha-component: AciX9_0127, AciX9_2123. Alternatively: Hydrogen sulfide + 6 Oxidized ferredoxin + 3 H2O <=> Sulfite + 6 Reduced ferredoxin + 6 H+ (R00859, EC 1.8.7.1). Catalysed by sulfite reductase (ferredoxin): AciX9_2089.

Adenine ribonucleotide biosynthesis, IMP => ADP,ATP (module M00049, complete in this genome)
(1) IMP <=> N6-(1,2-Dicarboxyethyl)-AMP. GTP + IMP + L-Aspartate <=> GDP + Orthophosphate + N6-(1,2-Dicarboxyethyl)-AMP (R01135, EC 6.3.4.4). Catalysed by adenylosuccinate synthase: AciX9_3501.
(2) N6-(1,2-Dicarboxyethyl)-AMP <=> AMP. N6-(1,2-Dicarboxyethyl)-AMP <=> Fumarate + AMP (R01083, EC 4.3.2.2). Catalysed by adenylosuccinate lyase: AciX9_1358.
(3) AMP <=> ADP. ATP + AMP <=> 2 ADP (R00127, EC 2.7.4.3). Catalysed by adenylate kinase: AciX9_2934.
(4) ADP <=> ATP. ATP + NDP <=> ADP + Nucleoside triphosphate (R00331, EC 2.7.4.6). Catalysed by nucleoside-diphosphate kinase: AciX9_3226.

CMP-KDO biosynthesis, ribulose-5P => CMP-KDO (module M00063, complete in this genome)
(1) D-Ribulose 5-phosphate <=> D-Arabinose 5-phosphate. D-Arabinose 5-phosphate <=> D-Ribulose 5-phosphate (R01530, EC 5.3.1.13). Catalysed by arabinose-5-phosphate isomerase: AciX9_1113.
(2) D-Arabinose 5-phosphate <=> 3-Deoxy-D-manno-octulosonate 8-phosphate. 3-Deoxy-D-manno-octulosonate 8-phosphate + Orthophosphate <=> Phosphoenolpyruvate + D-Arabinose 5-phosphate + H2O (R03254, EC 2.5.1.55). Catalysed by 2-dehydro-3-deoxyphosphooctonate aldolase (KDO 8-P synthase): AciX9_3481.
(3) 3-Deoxy-D-manno-octulosonate 8-phosphate <=> 3-Deoxy-D-manno-octulosonate. 3-Deoxy-D-manno-octulosonate 8-phosphate + H2O <=> 3-Deoxy-D-manno-octulosonate + Orthophosphate (R03350, EC 3.1.3.45). Catalysed by 3-deoxy-D-manno-octulosonate 8-phosphate phosphatase (KDO 8-P phosphatase): AciX9_0197, AciX9_0812.
(4) 3-Deoxy-D-manno-octulosonate <=> CMP-3-deoxy-D-manno-octulosonate. CTP + 3-Deoxy-D-manno-octulosonate <=> Diphosphate + CMP-3-deoxy-D-manno-octulosonate (R03351, EC 2.7.7.38). Catalysed by 3-deoxy-manno-octulosonate cytidylyltransferase (CMP-KDO synthetase): AciX9_2831.

C1-unit interconversion, prokaryotes (module M00140, complete in this genome)
(1) Tetrahydrofolate <=> 5,10-Methylenetetrahydrofolate. 5,10-Methylenetetrahydrofolate + Glycine + H2O <=> Tetrahydrofolate + L-Serine (R00945, EC 2.1.2.1). Catalysed by glycine hydroxymethyltransferase: AciX9_0033.
(2) 5,10-Methylenetetrahydrofolate <=> 5,10-Methenyltetrahydrofolate. 5,10-Methylenetetrahydrofolate + NADP+ <=> 5,10-Methenyltetrahydrofolate + NADPH (R01220, EC 1.5.1.5). Catalysed by methylenetetrahydrofolate dehydrogenase (NADP+) / methenyltetrahydrofolate cyclohydrolase: AciX9_0392.
(3) 5,10-Methenyltetrahydrofolate <=> 10-Formyltetrahydrofolate. 5,10-Methenyltetrahydrofolate + H2O <=> 10-Formyltetrahydrofolate + H+ (R01655, EC 3.5.4.9). Catalysed by methylenetetrahydrofolate dehydrogenase (NADP+) / methenyltetrahydrofolate cyclohydrolase: AciX9_0392.
(4) 10-Formyltetrahydrofolate <=> Tetrahydrofolate. Tetrahydrofolate + Formate + ATP <=> ADP + Orthophosphate + 10-Formyltetrahydrofolate (R00943, EC 6.3.4.3). Catalysed by formate--tetrahydrofolate ligase: AciX9_4206.

Glycine cleavage system (module M00621, complete in this genome)
(1) Glycine + Lipoylprotein <=> [Protein]-S8-aminomethyldihydrolipoyllysine + CO2 (R03425, EC 1.4.4.2). Catalysed by glycine cleavage system P protein (glycine dehydrogenase) subunit 1: AciX9_3086; glycine cleavage system P protein (glycine dehydrogenase) subunit 2: AciX9_3089.
(2) [Protein]-S8-aminomethyldihydrolipoyllysine + Tetrahydrofolate <=> Dihydrolipoylprotein + 5,10-Methylenetetrahydrofolate + Ammonia (R04125, EC 2.1.2.10). Catalysed by glycine cleavage system T protein (aminomethyltransferase): AciX9_3084.
(3) Dihydrolipoylprotein <=> Lipoylprotein. Dihydrolipoylprotein + NAD+ <=> Lipoylprotein + NADH + H+ (R03815, EC 1.8.1.4). Catalysed by dihydrolipoyl dehydrogenase: AciX9_0020.
(4) From the substrate of step 2: Glycine + Tetrahydrofolate <=> Ammonia + 5,10-Methylenetetrahydrofolate. Glycine + Tetrahydrofolate + NAD+ <=> 5,10-Methylenetetrahydrofolate + Ammonia + CO2 + NADH + H+ (R01221, EC 1.4.1.27). Catalysed by glycine cleavage system P protein (glycine dehydrogenase) subunit 1: AciX9_3086; glycine cleavage system P protein (glycine dehydrogenase) subunit 2: AciX9_3089; dihydrolipoyl dehydrogenase: AciX9_0020; glycine cleavage system T protein (aminomethyltransferase): AciX9_3084; glycine cleavage system H protein: AciX9_3085.

Galactose degradation, Leloir pathway, galactose => alpha-D-glucose-1P (module M00632, complete in this genome)
(1) D-Galactose <=> alpha-D-Galactose (R10619, EC 5.1.3.3). Catalysed by aldose 1-epimerase: AciX9_1421, AciX9_3224, AciX9_3364.
(2) alpha-D-Galactose <=> alpha-D-Galactose 1-phosphate. ATP + alpha-D-Galactose <=> ADP + alpha-D-Galactose 1-phosphate (R01092, EC 2.7.1.6). Catalysed by galactokinase: AciX9_3220.
(3) alpha-D-Galactose 1-phosphate + UDP-glucose <=> UDP-alpha-D-galactose + D-Glucose 1-phosphate. UDP-glucose + alpha-D-Galactose 1-phosphate <=> D-Glucose 1-phosphate + UDP-alpha-D-galactose (R00955, EC 2.7.7.12). Catalysed by UDPglucose--hexose-1-phosphate uridylyltransferase: AciX9_3221.
(4) UDP-alpha-D-galactose <=> UDP-glucose. UDP-glucose <=> UDP-alpha-D-galactose (R00291, EC 5.1.3.2). Catalysed by UDP-glucose 4-epimerase: AciX9_0220, AciX9_2747.

Leucine biosynthesis, 2-oxoisovalerate => 2-oxoisocaproate (module M00432, complete in this genome)
(1) 3-Methyl-2-oxobutanoic acid + Acetyl-CoA <=> alpha-Isopropylmalate. alpha-Isopropylmalate + CoA <=> Acetyl-CoA + 3-Methyl-2-oxobutanoic acid + H2O (R01213, EC 2.3.3.13). Catalysed by 2-isopropylmalate synthase: AciX9_2755.
(2) alpha-Isopropylmalate => (2R,3S)-3-Isopropylmalate. alpha-Isopropylmalate <=> 2-Isopropylmaleate + H2O (R03968, EC 4.2.1.33). Catalysed by 3-isopropylmalate/(R)-2-methylmalate dehydratase large subunit: AciX9_2759; 3-isopropylmalate/(R)-2-methylmalate dehydratase small subunit: AciX9_2760. Then: (2R,3S)-3-Isopropylmalate <=> 2-Isopropylmaleate + H2O (R04001, EC 4.2.1.33). Catalysed by 3-isopropylmalate/(R)-2-methylmalate dehydratase large subunit: AciX9_2759; 3-isopropylmalate/(R)-2-methylmalate dehydratase small subunit: AciX9_2760.
(3) (2R,3S)-3-Isopropylmalate <=> 4-Methyl-2-oxopentanoate. (2R,3S)-3-Isopropylmalate + NAD+ <=> (2S)-2-Isopropyl-3-oxosuccinate + NADH + H+ (R04426, EC 1.1.1.85). Catalysed by 3-isopropylmalate dehydrogenase: AciX9_2756. Then: 4-Methyl-2-oxopentanoate + CO2 <=> (2S)-2-Isopropyl-3-oxosuccinate (R01652). Non-enzymatic.

Fatty acid biosynthesis, initiation (module M00082, complete in this genome)
(1) Acetyl-CoA <=> Malonyl-CoA. ATP + Acetyl-CoA + HCO3- <=> ADP + Orthophosphate + Malonyl-CoA (R00742, EC 6.4.1.2). Catalysed by acetyl-CoA carboxylase, biotin carboxylase subunit: AciX9_1888; acetyl-CoA carboxylase carboxyl transferase subunit alpha: AciX9_2198; acetyl-CoA carboxylase carboxyl transferase subunit beta: AciX9_3747; acetyl-CoA carboxylase biotin carboxyl carrier protein: AciX9_1889.
(2) Malonyl-CoA <=> Malonyl-[acyl-carrier protein]. Malonyl-CoA + Acyl-carrier protein <=> CoA + Malonyl-[acyl-carrier protein] (R01626, EC 2.3.1.39). Catalysed by [acyl-carrier-protein] S-malonyltransferase: AciX9_0236.
(3) From the substrate of step 1: Acetyl-CoA <=> Acetyl-[acyl-carrier protein]. Reaction R01624. No gene is listed for this step.
(4) Acetyl-[acyl-carrier protein] + Malonyl-[acyl-carrier protein] <=> Acetoacetyl-[acp]. Reaction R04355 (AciX9_1781, AciX9_3540), as in step 1 of module M00083.
* Alternative to steps 3-4: Acetyl-CoA + Malonyl-[acyl-carrier protein] <=> Acetoacetyl-[acp]. Acetyl-CoA + Malonyl-[acyl-carrier protein] <=> Acetoacetyl-[acp] + CoA + CO2 (R10707, EC 2.3.1.180). Catalysed by 3-oxoacyl-[acyl-carrier-protein] synthase III: AciX9_2774.

dTDP-L-Rha biosynthesis, Glc-1P => dTDP-L-Rha (module M00793, complete in this genome)
(1) D-Glucose 1-phosphate <=> dTDP-glucose. dTTP + D-Glucose 1-phosphate <=> Diphosphate + dTDP-glucose (R02328, EC 2.7.7.24). Catalysed by glucose-1-phosphate thymidylyltransferase: AciX9_0280, AciX9_4562.
(2) dTDP-glucose <=> dTDP-4-oxo-6-deoxy-D-glucose. dTDP-glucose <=> dTDP-4-oxo-6-deoxy-D-glucose + H2O (R06513, EC 4.2.1.46). Catalysed by dTDP-glucose 4,6-dehydratase: AciX9_0279, AciX9_1346, AciX9_4563.
(3) dTDP-4-oxo-6-deoxy-D-glucose <=> dTDP-4-dehydro-beta-L-rhamnose (R06514, EC 5.1.3.13). Catalysed by dTDP-4-dehydrorhamnose 3,5-epimerase: AciX9_0283, AciX9_4564.
(4) dTDP-4-dehydro-beta-L-rhamnose <=> dTDP-L-rhamnose. dTDP-L-rhamnose + NADP+ <=> dTDP-4-dehydro-beta-L-rhamnose + NADPH + H+ (R02777, EC 1.1.1.133). Catalysed by dTDP-4-dehydrorhamnose reductase: AciX9_0281, AciX9_4561.

Lipoic acid biosynthesis, plants and bacteria, octanoyl-ACP => dihydrolipoyl-E2/H (module M00881, complete in this genome)
(1) Octanoyl-[acp] <=> [Lipoyl-carrier protein E2]-N6-octanoyl-L-lysine. Octanoyl-[acp] + Lipoyl-carrier protein E2 <=> [Lipoyl-carrier protein E2]-N6-octanoyl-L-lysine + Acyl-carrier protein (R12427, EC 2.3.1.181). Catalysed by lipoyl(octanoyl) transferase: AciX9_0023.
(2) [Lipoyl-carrier protein E2]-N6-octanoyl-L-lysine <=> Enzyme N6-(dihydrolipoyl)lysine. [Lipoyl-carrier protein E2]-N6-octanoyl-L-lysine + [Fe-S] cluster scaffold protein carrying a [4Fe-4S]2+ cluster + 2 S-Adenosyl-L-methionine + 2 Reduced [2Fe-2S] ferredoxin + 8 H+ <=> Enzyme N6-(dihydrolipoyl)lysine + [Fe-S] cluster scaffold protein + 2 Hydrogen sulfide + 4 Fe2+ + 2 L-Methionine + 2 5'-Deoxyadenosine + 2 Oxidized [2Fe-2S] ferredoxin (R12423, EC 2.8.1.8). Catalysed by lipoyl synthase: AciX9_3529.
(3) From the substrate of step 1: Octanoyl-[acp] <=> [Glycine cleavage system H]-N6-octanoyl-L-lysine. Octanoyl-[acp] + Glycine cleavage system H <=> [Glycine cleavage system H]-N6-octanoyl-L-lysine + Acyl-carrier protein (R12428, EC 2.3.1.181). Catalysed by lipoyl(octanoyl) transferase: AciX9_0023.
(4) [Glycine cleavage system H]-N6-octanoyl-L-lysine <=> Dihydrolipoylprotein. [Glycine cleavage system H]-N6-octanoyl-L-lysine + [Fe-S] cluster scaffold protein carrying a [4Fe-4S]2+ cluster + 2 S-Adenosyl-L-methionine + 2 Reduced [2Fe-2S] ferredoxin + 8 H+ <=> Dihydrolipoylprotein + [Fe-S] cluster scaffold protein + 2 Hydrogen sulfide + 4 Fe2+ + 2 L-Methionine + 2 5'-Deoxyadenosine + 2 Oxidized [2Fe-2S] ferredoxin (R12424, EC 2.8.1.8). Catalysed by lipoyl synthase: AciX9_3529.

Hydroxyproline degradation, trans-4-hydroxy-L-proline => 2-oxoglutarate (module M00948, complete in this genome)
(1) Hydroxyproline <=> cis-4-Hydroxy-D-proline (R03296, EC 5.1.1.8). Catalysed by 4-hydroxyproline epimerase: AciX9_4246.
(2) cis-4-Hydroxy-D-proline <=> 1-Pyrroline-4-hydroxy-2-carboxylate. cis-4-Hydroxy-D-proline + Acceptor <=> 1-Pyrroline-4-hydroxy-2-carboxylate + Reduced acceptor (R11428, EC 1.5.99.-). Catalysed by D-hydroxyproline dehydrogenase subunit beta: AciX9_4247; D-hydroxyproline dehydrogenase subunit alpha: AciX9_4249; D-hydroxyproline dehydrogenase subunit gamma: AciX9_4248.
(3) 1-Pyrroline-4-hydroxy-2-carboxylate <=> 2,5-Dioxopentanoate. 1-Pyrroline-4-hydroxy-2-carboxylate + H2O <=> 2,5-Dioxopentanoate + Ammonia (R02280, EC 3.5.4.22). Catalysed by 1-pyrroline-4-hydroxy-2-carboxylate deaminase: AciX9_4250.
(4) 2,5-Dioxopentanoate <=> 2-Oxoglutarate. 2,5-Dioxopentanoate + NADP+ + H2O <=> 2-Oxoglutarate + NADPH + H+ (R00264, EC 1.2.1.26). Catalysed by 2,5-dioxopentanoate dehydrogenase: AciX9_4245.

Proline metabolism (module M00972, complete in this genome)
(1) L-Ornithine <=> L-Glutamate 5-semialdehyde. L-Ornithine + 2-Oxoglutarate <=> L-Glutamate 5-semialdehyde + L-Glutamate (R00667, EC 2.6.1.13). Catalysed by ornithine--oxo-acid transaminase: AciX9_3400.
(2) L-Glutamate 5-semialdehyde <=> (S)-1-Pyrroline-5-carboxylate. L-Glutamate 5-semialdehyde <=> (S)-1-Pyrroline-5-carboxylate + H2O (R03314). Non-enzymatic.
(3) (S)-1-Pyrroline-5-carboxylate <=> L-Proline. L-Proline + NAD+ <=> (S)-1-Pyrroline-5-carboxylate + NADH + H+ (R01248, EC 1.5.1.2). Catalysed by pyrroline-5-carboxylate reductase: AciX9_1775, AciX9_3219. Alternatively: L-Proline + NADP+ <=> (S)-1-Pyrroline-5-carboxylate + NADPH + H+ (R01251, EC 1.5.1.2). Catalysed by pyrroline-5-carboxylate reductase: AciX9_1775, AciX9_3219.
(4) L-Proline <=> (S)-1-Pyrroline-5-carboxylate. L-Proline + Quinone <=> (S)-1-Pyrroline-5-carboxylate + Hydroquinone (R01253, EC 1.5.5.2). Catalysed by proline dehydrogenase: AciX9_2586.

UDP-Glc biosynthesis, Glc => UDP-Glc (module M00549, complete in this genome)
(1) alpha-D-Glucose <=> alpha-D-Glucose 6-phosphate. ATP + alpha-D-Glucose <=> ADP + alpha-D-Glucose 6-phosphate (R01786, EC 2.7.1.2). Catalysed by glucokinase: AciX9_0439, AciX9_3496.
(2) alpha-D-Glucose 6-phosphate <=> D-Glucose 1-phosphate. D-Glucose 1-phosphate <=> alpha-D-Glucose 6-phosphate (R00959, EC 5.4.2.2). Catalysed by phosphoglucomutase: AciX9_2527, AciX9_2688.
(3) D-Glucose 1-phosphate <=> UDP-glucose. UTP + D-Glucose 1-phosphate <=> Diphosphate + UDP-glucose (R00289, EC 2.7.7.9). Catalysed by UTP--glucose-1-phosphate uridylyltransferase: AciX9_0350.

Phosphatidylethanolamine (PE) biosynthesis, PA => PS => PE (module M00093, complete in this genome)
(1) Phosphatidate <=> CDP-diacylglycerol. CTP + Phosphatidate <=> Diphosphate + CDP-diacylglycerol (R01799, EC 2.7.7.41). Catalysed by phosphatidate cytidylyltransferase: AciX9_1098.
(2) CDP-diacylglycerol <=> Phosphatidylserine. CDP-diacylglycerol + L-Serine <=> CMP + Phosphatidylserine (R01800, EC 2.7.8.8). Catalysed by CDP-diacylglycerol---serine O-phosphatidyltransferase: AciX9_1176.
(3) Phosphatidylserine <=> Phosphatidylethanolamine. Phosphatidylserine <=> Phosphatidylethanolamine + CO2 (R02055, EC 4.1.1.65). Catalysed by phosphatidylserine decarboxylase: AciX9_1175.

Cobalamin biosynthesis, aerobic, uroporphyrinogen III => precorrin 2 => cobyrinate a,c-diamide (module M00925, partly present)
(1) Uroporphyrinogen III <=> Precorrin 2. 2 S-Adenosyl-L-methionine + Uroporphyrinogen III <=> 2 S-Adenosyl-L-homocysteine + Precorrin 2 (R03194, EC 2.1.1.107). Catalysed by uroporphyrin-III C-methyltransferase: AciX9_2098.
(2) Precorrin 2 <=> Precorrin 3A. S-Adenosyl-L-methionine + Precorrin 2 <=> S-Adenosyl-L-homocysteine + Precorrin 3A + H+ (R03948, EC 2.1.1.130). Catalysed by precorrin-2 C20-methyltransferase / precorrin-3B C17-methyltransferase: AciX9_3947.
(3) Precorrin 3A <=> Precorrin 3B. Precorrin 3A + Oxygen + NADH + H+ <=> Precorrin 3B + NAD+ + H2O (R05217, EC 1.14.13.83). Catalysed by precorrin-3B synthase: AciX9_3945.
(4) Precorrin 3B <=> Precorrin 4. S-Adenosyl-L-methionine + Precorrin 3B <=> S-Adenosyl-L-homocysteine + Precorrin 4 (R05180, EC 2.1.1.131). Catalysed by precorrin-2 C20-methyltransferase / precorrin-3B C17-methyltransferase: AciX9_3947.
(5) Precorrin 4 <=> Precorrin 5. S-Adenosyl-L-methionine + Precorrin 4 <=> S-Adenosyl-L-homocysteine + Precorrin 5 (R05181, EC 2.1.1.133). Catalysed by precorrin-4/cobalt-precorrin-4 C11-methyltransferase: AciX9_3950.
(6) Precorrin 5 <=> Precorrin 6X. Precorrin 6X + Acetate + S-Adenosyl-L-homocysteine <=> Precorrin 5 + S-Adenosyl-L-methionine + H2O (R05219, EC 2.1.1.152). Catalysed by precorrin-6A synthase: AciX9_3952.
(7) Precorrin 6X <=> Precorrin 6Y. Precorrin 6Y + NADP+ <=> Precorrin 6X + NADPH + H+ (R05150, EC 1.3.1.54). Catalysed by precorrin-6A/cobalt-precorrin-6A reductase: AciX9_3951.
(8) Precorrin 6Y <=> Precorrin 8X. 2 S-Adenosyl-L-methionine + Precorrin 6Y <=> 2 S-Adenosyl-L-homocysteine + Precorrin 8X + CO2 (R05149, EC 2.1.1.132). Catalysed by precorrin-6B C5,15-methyltransferase / cobalt-precorrin-6B C5,C15-methyltransferase: AciX9_3948.
(9) Precorrin 8X <=> Hydrogenobyrinate (R05177, EC 5.4.99.61). Catalysed by precorrin-8X/cobalt-precorrin-8 methylmutase: AciX9_3946.
(10) Hydrogenobyrinate <=> Hydrogenobyrinate a,c diamide. Hydrogenobyrinate + 2 L-Glutamine + 2 ATP + 2 H2O <=> Hydrogenobyrinate a,c diamide + 2 Orthophosphate + 2 L-Glutamate + 2 ADP (R05224, EC 6.3.5.9). Catalysed by cobyrinic acid a,c-diamide synthase: AciX9_2036.
(11) Hydrogenobyrinate a,c diamide <=> Cob(II)yrinate a,c diamide. Hydrogenobyrinate a,c diamide + Cobalt ion + ATP + H2O <=> Cob(II)yrinate a,c diamide + Orthophosphate + ADP + H+ (R05227, EC 6.6.1.2). Catalysed by cobaltochelatase CobN: AciX9_4018.

Citrate cycle (TCA cycle, Krebs cycle) (module M00009, partly present)
(1) Acetyl-CoA + Oxaloacetate <=> Citrate. Reaction R00351 (AciX9_1025, AciX9_2187), as in step 1 of module M00010.
(2) Citrate <=> Isocitrate. Reaction R01325 (AciX9_3460), as in step 2 of module M00010. Then: Reaction R01900 (AciX9_3460), as in step 2 of module M00010. Alternatively: Reaction R01324 (AciX9_3460), as in step 2 of module M00010.
(3) Isocitrate <=> 2-Oxoglutarate. Reaction R00709 (AciX9_2985), as in step 3 of module M00010.
(4) 2-Oxoglutarate + Enzyme N6-(lipoyl)lysine => [Dihydrolipoyllysine-residue succinyltransferase] S-succinyldihydrolipoyllysine. 2-Oxoglutarate + Thiamin diphosphate <=> 3-Carboxy-1-hydroxypropyl-ThPP + CO2 (R00621, EC 1.2.4.2). Catalysed by 2-oxoglutarate dehydrogenase E1 component: AciX9_2785. Then: 3-Carboxy-1-hydroxypropyl-ThPP + Enzyme N6-(lipoyl)lysine <=> [Dihydrolipoyllysine-residue succinyltransferase] S-succinyldihydrolipoyllysine + Thiamin diphosphate (R03316, EC 1.2.4.2). Catalysed by 2-oxoglutarate dehydrogenase E1 component: AciX9_2785. Alternatively: 2-Oxoglutarate + Enzyme N6-(lipoyl)lysine <=> [Dihydrolipoyllysine-residue succinyltransferase] S-succinyldihydrolipoyllysine + CO2 (R01700, EC 1.2.4.2). Catalysed by 2-oxoglutarate dehydrogenase E1 component: AciX9_2785.
(5) [Dihydrolipoyllysine-residue succinyltransferase] S-succinyldihydrolipoyllysine => Succinyl-CoA + Enzyme N6-(dihydrolipoyl)lysine. Reaction R02570. No gene is listed for this step.
(6) Enzyme N6-(dihydrolipoyl)lysine <=> Enzyme N6-(lipoyl)lysine. Enzyme N6-(dihydrolipoyl)lysine + NAD+ <=> Enzyme N6-(lipoyl)lysine + NADH + H+ (R07618, EC 1.8.1.4). Catalysed by dihydrolipoyl dehydrogenase: AciX9_0020.
(7) Succinyl-CoA <=> Succinate. ATP + Succinate + CoA <=> ADP + Orthophosphate + Succinyl-CoA (R00405, EC 6.2.1.5). Catalysed by succinyl-CoA synthetase alpha subunit: AciX9_3227; succinyl-CoA synthetase beta subunit: AciX9_3229.
(8) Succinate <=> Fumarate. Reaction R02164 (AciX9_1388, AciX9_1386, AciX9_1389), as in step 6 of module M00982.
(9) Fumarate <=> (S)-Malate. Reaction R01082 (AciX9_3031, AciX9_3130), as in step 7 of module M00982.
(10) (S)-Malate <=> Oxaloacetate. Reaction R00342 (AciX9_1376, AciX9_3119), as in step 8 of module M00982.

Lysine biosynthesis, succinyl-DAP pathway, aspartate => lysine (module M00016, partly present)
(1) L-Aspartate <=> 4-Phospho-L-aspartate. Reaction R00480 (AciX9_2988), as in step 1 of module M00018.
(2) 4-Phospho-L-aspartate <=> L-Aspartate 4-semialdehyde. Reaction R02291 (AciX9_1177, AciX9_2987), as in step 2 of module M00018.
(3) L-Aspartate 4-semialdehyde <=> (2S,4S)-4-Hydroxy-2,3,4,5-tetrahydrodipicolinate. L-Aspartate 4-semialdehyde + Pyruvate <=> (2S,4S)-4-Hydroxy-2,3,4,5-tetrahydrodipicolinate + H2O (R10147, EC 4.3.3.7). Catalysed by 4-hydroxy-tetrahydrodipicolinate synthase: AciX9_2991.
(4) (2S,4S)-4-Hydroxy-2,3,4,5-tetrahydrodipicolinate <=> 2,3,4,5-Tetrahydrodipicolinate. 2,3,4,5-Tetrahydrodipicolinate + NAD+ + H2O <=> (2S,4S)-4-Hydroxy-2,3,4,5-tetrahydrodipicolinate + NADH + H+ (R04198, EC 1.17.1.8). Catalysed by 4-hydroxy-tetrahydrodipicolinate reductase: AciX9_2989. Alternatively: 2,3,4,5-Tetrahydrodipicolinate + NADP+ + H2O <=> (2S,4S)-4-Hydroxy-2,3,4,5-tetrahydrodipicolinate + NADPH + H+ (R04199, EC 1.17.1.8). Catalysed by 4-hydroxy-tetrahydrodipicolinate reductase: AciX9_2989.
(5) 2,3,4,5-Tetrahydrodipicolinate <=> N-Succinyl-2-L-amino-6-oxoheptanedioate. Succinyl-CoA + 2,3,4,5-Tetrahydrodipicolinate + H2O <=> CoA + N-Succinyl-2-L-amino-6-oxoheptanedioate (R04365, EC 2.3.1.117). Catalysed by 2,3,4,5-tetrahydropyridine-2,6-dicarboxylate N-succinyltransferase: AciX9_2992.
